A KEGG organism pathway
Organism: Caulobacter sp. ErkDOM-YI (Prokaryotes > Bacteria > Alphaproteobacteria > Caulobacter)
The steps and any description are KEGG's general ones. This genome's genes are matched to them by orthology.
Only part of this genome's gene assignments is listed here.

[Genes]
- polA (ACN2C6_00365): DNA polymerase I [K02335; EC 2.7.7.7]
- uvrB (ACN2C6_02195): excinuclease ABC subunit B [K03702]

This pathway is Nucleotide excision repair - Caulobacter sp. ErkDOM-YI.
KEGG pathway caue03420
Class: Genetic Information Processing > Replication and repair
